# Cardiolipin Biosynthesis CL(18:1(9Z)/22:6(4Z,7Z,10Z,13Z,16Z,19Z)/16:1(9Z)/16:1(9Z)) (SMP0216268)

Organism: Homo sapiens
Category: Metabolic

## Summary
Cardiolipin (CL) is an important component of the inner mitochondrial membrane where it constitutes about 20% of the total lipid composition. It is essential for the optimal function of numerous enzymes that are involved in mitochondrial energy metabolism (Wikipedia). Cardiolipin biosynthesis occurs mainly in the mitochondria, but there also exists an alternative synthesis route for CDP-diacylglycerol that takes place in the endoplasmic reticulum. This second route may supplement this pathway. All membrane-localized enzymes are coloured dark green in the image. First, dihydroxyacetone phosphate (or glycerone phosphate) from glycolysis is used by the cytosolic enzyme glycerol-3-phosphate dehydrogenase [NAD(+)] to synthesize sn-glycerol 3-phosphate. Second, the mitochondrial outer membrane enzyme glycerol-3-phosphate acyltransferase esterifies an acyl-group to the sn-1 position of sn-glycerol 3-phosphate to form 1-acyl-sn-glycerol 3-phosphate (lysophosphatidic acid or LPA). Third, the enzyme 1-acyl-sn-glycerol-3-phosphate acyltransferase converts LPA into phosphatidic acid (PA or 1,2-diacyl-sn-glycerol 3-phosphate) by esterifying an acyl-group to the sn-2 position of the glycerol backbone. PA is then transferred to the inner mitochondrial membrane to continue cardiolipin synthesis. Fourth, magnesium-dependent phosphatidate cytidylyltransferase catalyzes the conversion of PA into CDP-diacylglycerol. Fifth, CDP-diacylglycerol--glycerol-3-phosphate 3-phosphatidyltransferase synthesizes phosphatidylglycerophosphate (PGP). Sixth, phosphatidylglycerophosphatase and protein-tyrosine phosphatase dephosphorylates PGP to form phosphatidylglycerol (PG). Last, cardiolipin synthase catalyzes the synthesis of cardiolipin by transferring a phosphatidyl group from a second CDP-diacylglycerol to PG. It requires a divalent metal cation cofactor.

## Reactions among these elements
1. Dihydroxyacetone phosphate + NADH => Glycerol 3-phosphate + NAD; catalysed by Glycerol-3-phosphate dehydrogenase [NAD(+)], cytoplasmic (GPD1)
2. Oleoyl-CoA + Glycerol 3-phosphate => Coenzyme A + LysoPA(18:1(9Z)/0:0); catalysed by Glycerol-3-phosphate acyltransferase (GPAM), glycerol-3-phosphate acyltransferase
3. LysoPA(18:1(9Z)/0:0) + Docosahexaenoyl-CoA => PA(18:1(9Z)/22:6(4Z,7Z,10Z,13Z,16Z,19Z)) + Coenzyme A; catalysed by 1-Acyl-sn-glycerol-3-phosphate acyltransferase epsilon (AGPAT5)
4. Cytidine triphosphate + PA(18:1(9Z)/22:6(4Z,7Z,10Z,13Z,16Z,19Z)) => Pyrophosphate + CDP-DG(18:1(9Z)/22:6(4Z,7Z,10Z,13Z,16Z,19Z)); catalysed by Phosphatidate cytidylyltransferase 2 (CDS2)
5. CDP-DG(18:1(9Z)/22:6(4Z,7Z,10Z,13Z,16Z,19Z)) + Glycerol 3-phosphate => PGP(18:1(9Z)/22:6(4Z,7Z,10Z,13Z,16Z,19Z)) + Cytidine monophosphate; catalysed by CDP-diacylglycerol--glycerol-3-phosphate 3-phosphatidyltransferase, mitochondrial (PGS1)

## Proteins
Glycerol-3-phosphate dehydrogenase [NAD(+)], cytoplasmic (GPD1, P21695); 1-Acyl-sn-glycerol-3-phosphate acyltransferase epsilon (AGPAT5, Q9NUQ2); Phosphatidate cytidylyltransferase 2 (CDS2, O95674); CDP-diacylglycerol--glycerol-3-phosphate 3-phosphatidyltransferase, mitochondrial (PGS1, Q32NB8); Phosphatidylglycerophosphatase and protein-tyrosine phosphatase 1 (PTPMT1, Q8WUK0); Cardiolipin synthase (CRLS1, Q9UJA2); Glycerol-3-phosphate acyltransferase

## Genes in the diagram
GPAM

## Metabolites
CDP-DG(16:1(9Z)/16:1(9Z)); CDP-DG(18:1(9Z)/22:6(4Z,7Z,10Z,13Z,16Z,19Z)); Coenzyme A; Cytidine monophosphate; Cytidine triphosphate; Dihydroxyacetone phosphate; Docosahexaenoyl-CoA; Glycerol 3-phosphate; Hydrogen Ion; LysoPA(18:1(9Z)/0:0); NAD; NADH; Oleoyl-CoA; PA(18:1(9Z)/22:6(4Z,7Z,10Z,13Z,16Z,19Z)); PG(16:0/16:0); PGP(18:1(9Z)/22:6(4Z,7Z,10Z,13Z,16Z,19Z)); Phosphate; Pyrophosphate; Water

## References
PMID 16678169, PMID 21173190, PMID 22409430, PMID 16460752, PMID 24549054, PMID 7772607, PMID 14702039, PMID 17974005